A KEGG organism pathway
Organism: Pseudomonas protegens Cab57 (Prokaryotes > Bacteria > other Gammaproteobacteria > Pseudomonas)
Projected from a reference pathway through KEGG orthologs, so not all of it need apply to this organism.

## Reaction sequence 1
(1) Pantothenate => D-4'-Phosphopantothenate. ATP + Pantothenate <=> ADP + D-4'-Phosphopantothenate (R03018, EC 2.7.1.33). Catalysed by type I pantothenate kinase: coaA (PPC_5879).
(2) D-4'-Phosphopantothenate => (R)-4'-Phosphopantothenoyl-L-cysteine. CTP + D-4'-Phosphopantothenate + L-Cysteine <=> CMP + Diphosphate + (R)-4'-Phosphopantothenoyl-L-cysteine (R04231, EC 6.3.2.5). Catalysed by phosphopantothenoylcysteine decarboxylase / phosphopantothenate---cysteine ligase: coaBC (PPC_6005).
(3) (R)-4'-Phosphopantothenoyl-L-cysteine => Pantetheine 4'-phosphate. (R)-4'-Phosphopantothenoyl-L-cysteine <=> Pantetheine 4'-phosphate + CO2 (R03269, EC 4.1.1.36). Catalysed by phosphopantothenoylcysteine decarboxylase / phosphopantothenate---cysteine ligase: coaBC.
(4) Pantetheine 4'-phosphate <=> Dephospho-CoA. ATP + Pantetheine 4'-phosphate <=> Diphosphate + Dephospho-CoA (R03035, EC 2.7.7.3). Catalysed by pantetheine-phosphate adenylyltransferase: coaD (PPC_5815).
(5) Dephospho-CoA => CoA. ATP + Dephospho-CoA <=> ADP + CoA (R00130, EC 2.7.1.24). Catalysed by dephospho-CoA kinase: coaE (PPC_5267).

## Reaction sequence 2
(1) Uracil <=> 5,6-Dihydrouracil. 5,6-Dihydrouracil + NAD+ <=> Uracil + NADH + H+ (R00977, EC 1.3.1.1). Catalysed by dihydropyrimidine dehydrogenase (NAD+) subunit PreT: PPC_2591; dihydropyrimidine dehydrogenase (NAD+) subunit PreA: pyrD (PPC_2590).
(2) 5,6-Dihydrouracil => 3-Ureidopropionate. 5,6-Dihydrouracil + H2O <=> 3-Ureidopropionate (R02269, EC 3.5.2.2). Catalysed by dihydropyrimidinase: PPC_2592.
(3) 3-Ureidopropionate => beta-Alanine. 3-Ureidopropionate + H2O <=> beta-Alanine + CO2 + Ammonia (R00905, EC 3.5.1.6). Catalysed by beta-ureidopropionase / N-carbamoyl-L-amino-acid hydrolase: PPC_4238, PPC_3820, PPC_2594.
(4) New starting compound: Thymine => (R)-5,6-Dihydrothymine. (R)-5,6-Dihydrothymine + NAD+ <=> Thymine + NADH + H+ (R11026, EC 1.3.1.1). Catalysed by dihydropyrimidine dehydrogenase (NAD+) subunit PreT: PPC_2591; dihydropyrimidine dehydrogenase (NAD+) subunit PreA: pyrD.
(5) (R)-5,6-Dihydrothymine => (R)-3-Ureidoisobutyrate. (R)-5,6-Dihydrothymine + H2O <=> (R)-3-Ureidoisobutyrate (R03055, EC 3.5.2.2). Catalysed by dihydropyrimidinase: PPC_2592.
(6) (R)-3-Ureidoisobutyrate => (R)-3-Amino-2-methylpropanoate. (R)-3-Ureidoisobutyrate + H2O <=> (R)-3-Amino-2-methylpropanoate + CO2 + Ammonia (R04666, EC 3.5.1.6). Catalysed by beta-ureidopropionase / N-carbamoyl-L-amino-acid hydrolase: PPC_4238, PPC_3820, PPC_2594.

## Reaction sequence 3 (genes listed for only part of it)
(1) L-Valine <=> 3-Methyl-2-oxobutanoic acid. L-Valine + 2-Oxoglutarate <=> 3-Methyl-2-oxobutanoic acid + L-Glutamate (R01214, EC 2.6.1.42). Catalysed by branched-chain amino acid aminotransferase: PPC_2574.
(2) 3-Methyl-2-oxobutanoic acid => 2-Dehydropantoate. 5,10-Methylenetetrahydrofolate + 3-Methyl-2-oxobutanoic acid + H2O <=> Tetrahydrofolate + 2-Dehydropantoate (R01226, EC 2.1.2.11). Catalysed by 3-methyl-2-oxobutanoate hydroxymethyltransferase: panB_2 (PPC_5254), panB_1 (PPC_5207).
(3) 2-Dehydropantoate <=> (R)-Pantoate. (R)-Pantoate + NADP+ <=> 2-Dehydropantoate + NADPH + H+ (R02472, EC 1.1.1.169). Catalysed by 2-dehydropantoate 2-reductase: PPC_4784, panE_1 (PPC_3619), PPC_4372.
(4) New starting compound: L-Aspartate => beta-Alanine. Reaction R00489. No gene is listed for this step.
(5) (R)-Pantoate + beta-Alanine => Pantothenate. ATP + (R)-Pantoate + beta-Alanine <=> AMP + Diphosphate + Pantothenate (R02473, EC 6.3.2.1). Catalysed by pantoate--beta-alanine ligase: panC (PPC_5255).

## Further reactions
  3-Aminopropanal => beta-Alanine. 3-Aminopropanal + NAD+ + H2O <=> beta-Alanine + NADH + H+ (R00904, EC 1.2.1.3). Catalysed by aldehyde dehydrogenase (NAD+): PPC_0846, xylC (PPC_3618), PPC_3788.
  Pantetheine 4'-phosphate <=> Dephospho-CoA. Dephospho-CoA + H2O <=> Pantetheine 4'-phosphate + AMP (R03036, EC 3.6.1.9). Catalysed by nucleoside triphosphate diphosphatase: mazG (PPC_4554).
  Acyl-carrier protein => Pantetheine 4'-phosphate + Apo-[acyl-carrier protein]. Acyl-carrier protein + H2O <=> Pantetheine 4'-phosphate + Apo-[acyl-carrier protein] (R01623, EC 3.1.4.14). Catalysed by acyl carrier protein phosphodiesterase: PPC_1392.
  Pyruvate => (S)-2-Acetolactate. (S)-2-Acetolactate + CO2 <=> 2 Pyruvate (R00226, EC 2.2.1.6). Catalysed by acetolactate synthase I/II/III large subunit: PPC_5017, PPC_5232, PPC_4820; acetolactate synthase I/III small subunit: ilvH (PPC_5231).
  (S)-2-Acetolactate => (R)-2,3-Dihydroxy-3-methylbutanoate. (R)-2,3-Dihydroxy-3-methylbutanoate + NADP+ <=> (S)-2-Acetolactate + NADPH + H+ (R04439, EC 1.1.1.86). Catalysed by ketol-acid reductoisomerase: PPC_5230.
  (R)-2,3-Dihydroxy-3-methylbutanoate => 3-Methyl-2-oxobutanoic acid. (R)-2,3-Dihydroxy-3-methylbutanoate <=> 3-Methyl-2-oxobutanoic acid + H2O (R04441, EC 4.2.1.9). Catalysed by dihydroxy-acid dehydratase: PPC_5825.
  Pantetheine => Pantetheine 4'-phosphate. ATP + Pantetheine <=> ADP + Pantetheine 4'-phosphate (R02971, EC 2.7.1.33). Catalysed by type I pantothenate kinase: coaA.
  N-((R)-Pantothenoyl)-L-cysteine => (R)-4'-Phosphopantothenoyl-L-cysteine. ATP + N-((R)-Pantothenoyl)-L-cysteine <=> ADP + (R)-4'-Phosphopantothenoyl-L-cysteine (R04391, EC 2.7.1.33). Catalysed by type I pantothenate kinase: coaA.

## Compounds on the reference map, across all species
CoA; Pyruvate; L-Aspartate; Adenosine 3',5'-bisphosphate; L-Cysteine; beta-Alanine; Uracil; 3-Methyl-2-oxobutanoic acid; L-Valine; Acyl-carrier protein; 5,6-Dihydrouracil; (R)-Pantoate; Spermine; Pantetheine; Pantothenate; Dephospho-CoA; 2-Dehydropantoate; (R)-4-Dehydropantoate; (R)-3,3-Dimethylmalate; Pantetheine 4'-phosphate; 3-Ureidopropionate; D-4'-Phosphopantothenate; Apo-[acyl-carrier protein]; N-((R)-Pantothenoyl)-L-cysteine; (R)-2,3-Dihydroxy-3-methylbutanoate; (R)-4'-Phosphopantothenoyl-L-cysteine; 3-Aminopropanal; Pantothenol; (S)-2-Acetolactate; (R)-4-Phosphopantoate

The pathway described above: Pantothenate and CoA biosynthesis - Pseudomonas protegens Cab57
KEGG pathway ppro00770
Class: Metabolism > Metabolism of cofactors and vitamins

## Modules complete in this genome
  Valine/isoleucine biosynthesis, pyruvate => valine / 2-oxobutanoate => isoleucine (M00019)
  Pyrimidine degradation, uracil => beta-alanine, thymine => 3-aminoisobutanoate (M00046)
  Coenzyme A biosynthesis, pantothenate => CoA (M00120)

## Related pathways
  Glycolysis / Gluconeogenesis; Pyrimidine metabolism; Alanine, aspartate and glutamate metabolism; Cysteine and methionine metabolism; Arginine and proline metabolism; beta-Alanine metabolism; Propanoate metabolism
